A KEGG organism pathway
Organism: Listeria monocytogenes Finland 1998 (Prokaryotes > Bacteria > Bacilli > Listeria)
Genes are placed on KEGG's reference pathway by orthology. The organism may not use every step.

[Reactions]
  Catechol => 2-Hydroxymuconate semialdehyde. Catechol + Oxygen <=> 2-Hydroxymuconate semialdehyde (R00816, EC 1.13.11.2). Catalysed by catechol 2,3-dioxygenase: LMLG_0615.
  2-Hydroxymuconate <=> gamma-Oxalocrotonate (R03966, EC 5.3.2.6). Catalysed by 4-oxalocrotonate tautomerase: LMLG_2528.
  Acetaldehyde => Acetyl-CoA. Acetaldehyde + CoA + NAD+ <=> Acetyl-CoA + NADH + H+ (R00228, EC 1.2.1.10). Catalysed by acetaldehyde dehydrogenase / alcohol dehydrogenase: LMLG_1155.
  4-Methylcatechol => 2-Hydroxy-5-methyl-cis,cis-muconic semialdehyde. 4-Methylcatechol + Oxygen <=> 2-Hydroxy-5-methyl-cis,cis-muconic semialdehyde (R05295, EC 1.13.11.2). Catalysed by catechol 2,3-dioxygenase: LMLG_0615.
  2-Hydroxy-5-methyl-cis,cis-muconate <=> 2-Oxo-5-methyl-cis-muconate (R05389, EC 5.3.2.6). Catalysed by 4-oxalocrotonate tautomerase: LMLG_2528.
  2,3-Dihydroxytoluene => 2-Hydroxy-6-keto-2,4-heptadienoate. 2,3-Dihydroxytoluene + Oxygen <=> 2-Hydroxy-6-keto-2,4-heptadienoate (R04089, EC 1.13.11.2). Catalysed by catechol 2,3-dioxygenase: LMLG_0615.
  3-Vinylcatechol => 2-Hydroxy-6-oxoocta-2,4,7-trienoate. 3-Vinylcatechol + Oxygen <=> 2-Hydroxy-6-oxoocta-2,4,7-trienoate (R05404, EC 1.13.11.2). Catalysed by catechol 2,3-dioxygenase: LMLG_0615.
  1-Hydroxymethylnaphthalene => 1-Naphthaldehyde. 1-Hydroxymethylnaphthalene + NAD+ <=> 1-Naphthaldehyde + NADH + H+ (R06917, EC 1.1.1.1). Catalysed by acetaldehyde dehydrogenase / alcohol dehydrogenase: LMLG_1155.
  (2-Naphthyl)methanol => 2-Naphthaldehyde. (2-Naphthyl)methanol + NAD+ <=> 2-Naphthaldehyde + NADH + H+ (R06927, EC 1.1.1.1). Catalysed by acetaldehyde dehydrogenase / alcohol dehydrogenase: LMLG_1155.

This pathway is Degradation of aromatic compounds - Listeria monocytogenes Finland 1998.
KEGG pathway lms01220
Class: Pathway map
